Arginine and proline metabolism in Flavobacterium sp.
Subsystem of Flavobacterium_sp__A33_bc77__testmultiplegenomes_RAST_fbamodel_SEED_model (TheMEMOLab/SalmonMicrobialGenomeAtlas_SMGA), a genome-scale metabolic model of Flavobacterium sp.. It holds 17 reactions and 21 genes.
The model file names no subsystems; reactions are grouped by the subsystem or pathway that their identifiers have in BiGG, VMH, KEGG or MetaCyc, so a group may be only a fragment of its pathway.

1. carbamoyl-phosphate:N2-succinyl-L-ornithine carbamoyltransferase (rxn14372_c0), EC 2.1.3.11
   H+ + Carbamoylphosphate + N2-Succinyl-L-ornithine → Phosphate + N-Succinyl-L-citrulline  (cytosol_0)
   Genes: Flavobacterium_sp._A33_bc77__testmultiplegenomes.RAST.CDS.478

2. 4-Guanidinobutanamide amidohydrolase (rxn02275_c0), EC 3.5.1.4
   H2O + 4-Guanidinobutanamide → NH3 + 4-Guanidinobutanoate  (cytosol_0)
   Genes: Flavobacterium_sp._A33_bc77__testmultiplegenomes.RAST.CDS.2295 or Flavobacterium_sp._A33_bc77__testmultiplegenomes.RAST.CDS.70

3. L arginine carboxy lyase agmatine forming (rxn00405_c0), EC 4.1.1.19
   L-Arginine + H+ → CO2 + Agmatine  (cytosol_0)
   Genes: Flavobacterium_sp._A33_bc77__testmultiplegenomes.RAST.CDS.624

4. Agmatine iminohydrolase (rxn01029_c0), EC 3.5.3.12
   H2O + Agmatine → NH3 + N-Carbamoylputrescine  (cytosol_0)
   Genes: Flavobacterium_sp._A33_bc77__testmultiplegenomes.RAST.CDS.68

5. N-Carbamoylputrescine amidohydrolase (rxn00853_c0), EC 3.5.1.53
   H2O + 2 H+ + N-Carbamoylputrescine → CO2 + NH3 + Putrescine  (cytosol_0)
   Genes: Flavobacterium_sp._A33_bc77__testmultiplegenomes.RAST.CDS.70

6. L-Arginine amidinohydrolase (rxn00394_c0), EC 3.5.3.1
   H2O + L-Arginine → Ornithine + Urea  (cytosol_0)
   Genes: Flavobacterium_sp._A33_bc77__testmultiplegenomes.RAST.CDS.3784

7. L-Ornithine:2-oxo-acid aminotransferase (rxn00467_c0), EC 2.6.1.13
   2-Oxoglutarate + Ornithine ⇌ L-Glutamate + L-Glutamate5-semialdehyde  (cytosol_0)
   Genes: Flavobacterium_sp._A33_bc77__testmultiplegenomes.RAST.CDS.3783

8. ATP:L-glutamate 5-phosphotransferase (rxn00179_c0), EC 2.7.2.11
   ATP + L-Glutamate → ADP + L-Glutamyl 5-phosphate  (cytosol_0)
   Genes: Flavobacterium_sp._A33_bc77__testmultiplegenomes.RAST.CDS.479

9. L glutamate 5 semialdehyde NADP plus 5 oxidoreductase phosphorylating (rxn02373_c0), EC 1.2.1.41
   NADPH + H+ + L-Glutamyl 5-phosphate → NADP + Phosphate + L-Glutamate5-semialdehyde  (cytosol_0)
   Genes: Flavobacterium_sp._A33_bc77__testmultiplegenomes.RAST.CDS.480

10. L-glutamate 5-semialdehyde dehydratase (spontaneous) (rxn02374_c0)
   L-Glutamate5-semialdehyde → H2O + H+ + 1-Pyrroline-5-carboxylate  (cytosol_0)
   Genes: unknown gene

11. L-Proline:NADP+ 5-oxidoreductase (rxn00931_c0), EC 1.5.1.2
   NADP + L-Proline ⇌ NADPH + 2 H+ + 1-Pyrroline-5-carboxylate  (cytosol_0)
   Genes: Flavobacterium_sp._A33_bc77__testmultiplegenomes.RAST.CDS.2713

12. L-Proline:NAD+ 5-oxidoreductase (rxn00929_c0), EC 1.5.1.2
   NAD + L-Proline ⇌ NADH + 2 H+ + 1-Pyrroline-5-carboxylate  (cytosol_0)
   Genes: Flavobacterium_sp._A33_bc77__testmultiplegenomes.RAST.CDS.2713

13. L-Glutamate 5-semialdehyde:NAD+ oxidoreductase (rxn00183_c0), EC 1.2.1.88, 1.5.1.12
   H2O + NAD + L-Glutamate5-semialdehyde → NADH + L-Glutamate + 2 H+  (cytosol_0)
   Genes: Flavobacterium_sp._A33_bc77__testmultiplegenomes.RAST.CDS.1987

14. Acetyl-CoA:L-glutamate N-acetyltransferase (rxn00192_c0), EC 2.3.1.1
   Acetyl-CoA + L-Glutamate → CoA + H+ + N-Acetyl-L-glutamate  (cytosol_0)
   Genes: Flavobacterium_sp._A33_bc77__testmultiplegenomes.RAST.CDS.1342 or Flavobacterium_sp._A33_bc77__testmultiplegenomes.RAST.CDS.30 or Flavobacterium_sp._A33_bc77__testmultiplegenomes.RAST.CDS.640 or Flavobacterium_sp._A33_bc77__testmultiplegenomes.RAST.CDS.65 or Flavobacterium_sp._A33_bc77__testmultiplegenomes.RAST.CDS.3609 or Flavobacterium_sp._A33_bc77__testmultiplegenomes.RAST.CDS.756 or Flavobacterium_sp._A33_bc77__testmultiplegenomes.RAST.CDS.556

15. 4-Aminobutyraldehyde:NAD+ oxidoreductase (rxn01459_c0), EC 1.2.1.3
   H2O + NADP + 4-Aminobutanal → NADPH + 2 H+ + GABA  (cytosol_0)
   Genes: Flavobacterium_sp._A33_bc77__testmultiplegenomes.RAST.CDS.1037 or Flavobacterium_sp._A33_bc77__testmultiplegenomes.RAST.CDS.776

16. 4-aminobutanal:NAD+ 1-oxidoreductase (rxn01851_c0), EC 1.2.1.-, 1.2.1.19, 1.2.1.3
   H2O + NAD + 4-Aminobutanal → NADH + 2 H+ + GABA  (cytosol_0)
   Genes: Flavobacterium_sp._A33_bc77__testmultiplegenomes.RAST.CDS.776 or Flavobacterium_sp._A33_bc77__testmultiplegenomes.RAST.CDS.1037

17. N acetyl L glutamate 5 semialdehyde NADP plus 5 oxidoreductase phosphrylating (rxn02465_c0), EC 1.2.1.38
   NADPH + H+ + n-acetylglutamyl-phosphate → NADP + Phosphate + 2-Acetamido-5-oxopentanoate  (cytosol_0)
   Genes: Flavobacterium_sp._A33_bc77__testmultiplegenomes.RAST.CDS.482

Genes: Flavobacterium_sp._A33_bc77__testmultiplegenomes.RAST.CDS.479, Flavobacterium_sp._A33_bc77__testmultiplegenomes.RAST.CDS.1342, Flavobacterium_sp._A33_bc77__testmultiplegenomes.RAST.CDS.30, Flavobacterium_sp._A33_bc77__testmultiplegenomes.RAST.CDS.640, Flavobacterium_sp._A33_bc77__testmultiplegenomes.RAST.CDS.65, Flavobacterium_sp._A33_bc77__testmultiplegenomes.RAST.CDS.3609, Flavobacterium_sp._A33_bc77__testmultiplegenomes.RAST.CDS.756, Flavobacterium_sp._A33_bc77__testmultiplegenomes.RAST.CDS.556, Flavobacterium_sp._A33_bc77__testmultiplegenomes.RAST.CDS.478, Flavobacterium_sp._A33_bc77__testmultiplegenomes.RAST.CDS.2295, Flavobacterium_sp._A33_bc77__testmultiplegenomes.RAST.CDS.70, Flavobacterium_sp._A33_bc77__testmultiplegenomes.RAST.CDS.624, Flavobacterium_sp._A33_bc77__testmultiplegenomes.RAST.CDS.3784, Flavobacterium_sp._A33_bc77__testmultiplegenomes.RAST.CDS.2713, Flavobacterium_sp._A33_bc77__testmultiplegenomes.RAST.CDS.1037, Flavobacterium_sp._A33_bc77__testmultiplegenomes.RAST.CDS.776, Flavobacterium_sp._A33_bc77__testmultiplegenomes.RAST.CDS.480, Flavobacterium_sp._A33_bc77__testmultiplegenomes.RAST.CDS.3783, Flavobacterium_sp._A33_bc77__testmultiplegenomes.RAST.CDS.482, Flavobacterium_sp._A33_bc77__testmultiplegenomes.RAST.CDS.1987, Flavobacterium_sp._A33_bc77__testmultiplegenomes.RAST.CDS.68